One subsystem of blankName (saracardoso/Metabolic_Models), a genome-scale metabolic model of Homo sapiens: 8 reactions and 7 genes.

- 3-sulfinoalanine + AKG + H+ → 3-sulfinylpyruvic acid + glutamate in the cytosol. MAR03861 (EC 2.6.1.1), encoded by GOT1.
- 3-sulfinylpyruvic acid + H2O → H+ + pyruvate + sulfite in the cytosol. MAR03851, no gene assigned.
- 3-sulfinylpyruvic acid + H2O → H+ + pyruvate + sulfite in the mitochondria. MAR03866, no gene assigned.
- SAM + THF → 5-methyl-THF + SAH in the cytosol. MAR03915 (EC 2.1.1.8), encoded by HNMT. Closed in the default model.
- H2O + PAP → AMP + Pi in the cytosol. MAR04084 (EC 3.1.3.7), encoded by BPNT2 or BPNT1. PMID 10224133.
- H2O + PAPS → adenylyl sulfate + Pi in the cytosol. MAR04187 (EC 3.1.3.7), encoded by BPNT2 or BPNT1. PMID 10224133. Closed in the default model.
- dimethylglycine + H+ + SAH → SAM + sarcosine in the cytosol. MAR04701 (EC 1.5.8.4), encoded by SARDH or DMGDH.
- H2O + H2S2O3 → 2 H+ + H2S + sulfate in the cytosol. MAR04840 (EC 1.1.1.50), encoded by AKR1C4. Closed in the default model.

Genes: GOT1, HNMT, BPNT2, BPNT1, SARDH, DMGDH, AKR1C4

Subsystem: Sulfur metabolism